Model_iCZ946 (Fabian11lrg/CobraPy-Model-Photosynthesis): Drug metabolism - other enzymes
Organism: an organism or community that the file does not name
10 reactions and 10 genes.

reaction | equation | compartment | EC | gene rule | PMID
6-mercaptopurine phosphoribosyltransferase | 6-Mercaptopurine + 5-Phospho-alpha-D-ribose 1-diphosphate → 6-Thioinosine-5'-monophosphate + Diphosphate | cytoplasm | 2.4.2.8 | augustus_masked_Scaffold_311-abinit-gene-0.9 | -
6-thioinosine 5'-monophosphate:NAD oxidoreductase | 6-Thioinosine-5'-monophosphate + H2O + NAD+ → 6-Thioxanthine 5'-monophosphate + H+ + NADH | cytoplasm | 1.1.1.205 | genemark_Scaffold_1744-abinit-gene-0.8 | -
6-thioxanthine 5'-monophosphate:L-glutamine amido-ligase | 6-Thioxanthine 5'-monophosphate + ATP + L-Glutamine + H2O → 6-Thioguanosine monophosphate + AMP + L-Glutamate + 2 H+ + Diphosphate | cytoplasm | 6.3.5.2 | maker_Scaffold_472-augustus-gene-0.38 | -
thioguanine phosphoribosyltransferase | 5-Phospho-alpha-D-ribose 1-diphosphate + Thioguanine → 6-Thioguanosine monophosphate + Diphosphate | cytoplasm | 2.4.2.8 | augustus_masked_Scaffold_311-abinit-gene-0.9 | -
5,6-dihydro-5-fluorouracil amidohydrolase | 5,6-Dihydro-5-fluorouracil + H+ + H2O → alpha-Fluoro-beta-ureidopropionic acid | cytoplasm | 3.5.2.2 | maker_Scaffold_1280-augustus-gene-0.123 | -
alpha-fluoro-beta-ureidopropionic acid amidohydrolase | alpha-Fluoro-beta-ureidopropionic acid + H+ + H2O → alpha-Fluoro-beta-alanine + CO2 + Ammonium | cytoplasm | 3.5.1.6 | maker_Scaffold_1288-snap-gene-0.24 or maker_Scaffold_2694-augustus-gene-0.11 | -
5-fluorouracil:NADP oxidoreductase | 5-Fluorouracil + NADPH → 5,6-Dihydro-5-fluorouracil + NADP+ | cytoplasm | 1.3.1.2 | maker_Scaffold_1105-augustus-gene-0.51 | -
5-fluorouracil phosphoribosyltransferase | 5-Fluorouracil + 5-Phospho-alpha-D-ribose 1-diphosphate → 5-Fluorouridine monophosphate + H+ + Diphosphate | cytoplasm | 2.4.2.10 | genemark_Scaffold_756-abinit-gene-0.11 | -
cytochrome P-450 reductase, cytosol | Oxidized flavoprotein (cytochrome P-450) + H+ + NADPH ⇌ Reduced flavoprotein (cytochrome P-450) + NADP+ | cytoplasm | 1.6.2.4 | genemark_Scaffold_763-abinit-gene-0.11 | -
tegafur monooxygenase | Reduced flavoprotein (cytochrome P-450) + H+ + O2 + Tegafur → 5-Fluorouracil + Oxidized flavoprotein (cytochrome P-450) + H2O + Succinic aldehyde | cytoplasm | 1.14.14.1 | genemark_Scaffold_2976-abinit-gene-0.2 | -

Genes: maker_Scaffold_1280-augustus-gene-0.123, maker_Scaffold_1105-augustus-gene-0.51, genemark_Scaffold_756-abinit-gene-0.11, augustus_masked_Scaffold_311-abinit-gene-0.9, genemark_Scaffold_1744-abinit-gene-0.8, maker_Scaffold_472-augustus-gene-0.38, maker_Scaffold_1288-snap-gene-0.24, maker_Scaffold_2694-augustus-gene-0.11, genemark_Scaffold_763-abinit-gene-0.11, genemark_Scaffold_2976-abinit-gene-0.2